A KEGG organism pathway
Organism: Polaribacter sp. BM10 (Prokaryotes > Bacteria > Bacteroidota > Polaribacter) (part 1 of 2)
The steps and any description are KEGG's general ones. This genome's genes are matched to them by orthology.

[Reaction sequence 1]
1) D-Fructose 6-phosphate + D-Glyceraldehyde 3-phosphate <=> D-Erythrose 4-phosphate + D-Xylulose 5-phosphate (R01067, EC 2.2.1.1). Catalysed by transketolase: BXQ17_02360, BXQ17_03475.
2) D-Erythrose 4-phosphate + D-Fructose 6-phosphate <=> Sedoheptulose 7-phosphate + D-Glyceraldehyde 3-phosphate. Sedoheptulose 7-phosphate + D-Glyceraldehyde 3-phosphate <=> D-Erythrose 4-phosphate + D-Fructose 6-phosphate (R08575, EC 2.2.1.2). Catalysed by transaldolase: BXQ17_05170.
3) Sedoheptulose 7-phosphate + D-Glyceraldehyde 3-phosphate <=> D-Ribose 5-phosphate + D-Xylulose 5-phosphate (R01641, EC 2.2.1.1). Catalysed by transketolase: BXQ17_02360, BXQ17_03475.
4) D-Xylulose 5-phosphate <=> D-Ribulose 5-phosphate. D-Ribulose 5-phosphate <=> D-Xylulose 5-phosphate (R01529, EC 5.1.3.1). Catalysed by ribulose-phosphate 3-epimerase: BXQ17_12860.
5) D-Ribulose 5-phosphate <=> D-Ribose 5-phosphate. D-Ribose 5-phosphate <=> D-Ribulose 5-phosphate (R01056, EC 5.3.1.6). Catalysed by ribose 5-phosphate isomerase B: BXQ17_10825.

[Reaction sequence 2]
1) Acetyl-CoA <=> Acetyl phosphate. Acetyl-CoA + Orthophosphate <=> CoA + Acetyl phosphate (R00230, EC 2.3.1.8). Catalysed by phosphate acetyltransferase: BXQ17_00475.
2) Acetyl phosphate <=> Acetate. ATP + Acetate <=> ADP + Acetyl phosphate (R00315, EC 2.7.2.1). Catalysed by acetate kinase: BXQ17_00470.

[Reaction sequence 3]
1) Phosphoenolpyruvate + CO2 <=> Oxaloacetate. Orthophosphate + Oxaloacetate <=> H2O + Phosphoenolpyruvate + CO2 (R00345, EC 4.1.1.31). Catalysed by phosphoenolpyruvate carboxylase: BXQ17_13140.
2) Oxaloacetate <=> (S)-Malate. (S)-Malate + NAD+ <=> Oxaloacetate + NADH + H+ (R00342, EC 1.1.1.37). Catalysed by malate dehydrogenase: BXQ17_06815.

[Reaction sequence 4 (genes listed for only part of it)]
1) CO2 + D-Ribulose 1,5-bisphosphate <=> 3-Phospho-D-glycerate. Reaction R00024. No gene is listed for this step.
2) 3-Phospho-D-glycerate <=> 3-Phospho-D-glyceroyl phosphate. ATP + 3-Phospho-D-glycerate <=> ADP + 3-Phospho-D-glyceroyl phosphate (R01512, EC 2.7.2.3). Catalysed by phosphoglycerate kinase: BXQ17_09435.
3) 3-Phospho-D-glyceroyl phosphate <=> D-Glyceraldehyde 3-phosphate. D-Glyceraldehyde 3-phosphate + Orthophosphate + NAD+ <=> 3-Phospho-D-glyceroyl phosphate + NADH + H+ (R01061, EC 1.2.1.12). Catalysed by glyceraldehyde 3-phosphate dehydrogenase (phosphorylating): BXQ17_00380, BXQ17_05640.
4) D-Glyceraldehyde 3-phosphate <=> Glycerone phosphate (R01015, EC 5.3.1.1). Catalysed by triosephosphate isomerase (TIM): BXQ17_13660.
5) D-Glyceraldehyde 3-phosphate + Glycerone phosphate <=> D-Fructose 1,6-bisphosphate. D-Fructose 1,6-bisphosphate <=> Glycerone phosphate + D-Glyceraldehyde 3-phosphate (R01068, EC 4.1.2.13). Catalysed by fructose-bisphosphate aldolase, class II: BXQ17_08395.
6) D-Fructose 1,6-bisphosphate <=> D-Fructose 6-phosphate. D-Fructose 1,6-bisphosphate + H2O <=> D-Fructose 6-phosphate + Orthophosphate (R00762, EC 3.1.3.11). Catalysed by fructose-1,6-bisphosphatase I: BXQ17_12550.
7) D-Fructose 6-phosphate + D-Glyceraldehyde 3-phosphate <=> D-Erythrose 4-phosphate + D-Xylulose 5-phosphate. Reaction R01067 (BXQ17_02360, BXQ17_03475), as in step 1 of reaction sequence 1.
8) D-Erythrose 4-phosphate + Glycerone phosphate <=> Sedoheptulose 1,7-bisphosphate. Sedoheptulose 1,7-bisphosphate <=> Glycerone phosphate + D-Erythrose 4-phosphate (R01829, EC 4.1.2.13). Catalysed by fructose-bisphosphate aldolase, class II: BXQ17_08395.
9) From the product of step 7: D-Erythrose 4-phosphate + D-Fructose 6-phosphate <=> Sedoheptulose 7-phosphate + D-Glyceraldehyde 3-phosphate. Reaction R08575 (BXQ17_05170), as in step 2 of reaction sequence 1.
10) From the product of step 8: Sedoheptulose 1,7-bisphosphate <=> Sedoheptulose 7-phosphate. Reaction R01845. No gene is listed for this step.
11) Sedoheptulose 7-phosphate + D-Glyceraldehyde 3-phosphate <=> D-Ribose 5-phosphate + D-Xylulose 5-phosphate. Reaction R01641 (BXQ17_02360, BXQ17_03475), as in step 3 of reaction sequence 1.
12) D-Ribose 5-phosphate <=> D-Ribulose 5-phosphate. Reaction R01056 (BXQ17_10825), as in step 5 of reaction sequence 1.
13) From the product of step 11: D-Xylulose 5-phosphate <=> D-Ribulose 5-phosphate. Reaction R01529 (BXQ17_12860), as in step 4 of reaction sequence 1.
14) D-Ribulose 5-phosphate <=> D-Ribulose 1,5-bisphosphate. Reaction R01523. No gene is listed for this step.

[Reaction sequence 5 (genes listed for only part of it)]
1) Acetyl-CoA <=> Pyruvate. Reaction R01196 or R10866. No gene is listed for this step.
2) Pyruvate <=> Phosphoenolpyruvate. ATP + Pyruvate + H2O <=> AMP + Phosphoenolpyruvate + Orthophosphate (R00199, EC 2.7.9.2). Catalysed by pyruvate, water dikinase: BXQ17_00625.
3) Phosphoenolpyruvate <=> Oxaloacetate. Reaction R00345 (BXQ17_13140), as in step 1 of reaction sequence 3.
  Alternative to steps 2-3: Pyruvate <=> Oxaloacetate. ATP + Pyruvate + HCO3- <=> ADP + Orthophosphate + Oxaloacetate (R00344, EC 6.4.1.1). Catalysed by pyruvate carboxylase: BXQ17_07100.
4) Oxaloacetate <=> (S)-Malate. Reaction R00342 (BXQ17_06815), as in step 2 of reaction sequence 3.
5) (S)-Malate <=> Fumarate. (S)-Malate <=> Fumarate + H2O (R01082, EC 4.2.1.2). Catalysed by fumarate hydratase, class II: BXQ17_04855.
6) Fumarate <=> Succinate. Quinone + Succinate <=> Hydroquinone + Fumarate (R02164, EC 1.3.5.1). Catalysed by succinate dehydrogenase flavoprotein subunit: sdhA (BXQ17_10450); succinate dehydrogenase iron-sulfur subunit: BXQ17_10445; succinate dehydrogenase cytochrome b subunit: BXQ17_10455.
7) Succinate <=> Succinyl-CoA. ATP + Succinate + CoA <=> ADP + Orthophosphate + Succinyl-CoA (R00405, EC 6.2.1.5). Catalysed by succinyl-CoA synthetase alpha subunit: BXQ17_03535; succinyl-CoA synthetase beta subunit: BXQ17_01865.
8) Succinyl-CoA <=> 2-Oxoglutarate. Reaction R01197. No gene is listed for this step.
9) 2-Oxoglutarate <=> Isocitrate. Isocitrate + NADP+ <=> 2-Oxoglutarate + CO2 + NADPH + H+ (R00267, EC 1.1.1.42). Catalysed by isocitrate dehydrogenase: BXQ17_00655.
10) Isocitrate <=> cis-Aconitate. Isocitrate <=> cis-Aconitate + H2O (R01900, EC 4.2.1.3). Catalysed by aconitate hydratase: BXQ17_02255; aconitate hydratase 2 / 2-methylisocitrate dehydratase: BXQ17_02250.
11) cis-Aconitate <=> Citrate. Citrate <=> cis-Aconitate + H2O (R01325, EC 4.2.1.3). Catalysed by aconitate hydratase: BXQ17_02255; aconitate hydratase 2 / 2-methylisocitrate dehydratase: BXQ17_02250.
12) Citrate <=> (3S)-Citryl-CoA. Reaction R01322. No gene is listed for this step.
13) (3S)-Citryl-CoA <=> Oxaloacetate + Acetyl-CoA. Reaction R00354. No gene is listed for this step.

[Reaction sequence 6 (genes listed for only part of it)]
1) beta-D-Glucose 6-phosphate <=> D-Glucono-1,5-lactone 6-phosphate. Reaction R02736 or R10907. No gene is listed for this step.
2) D-Glucono-1,5-lactone 6-phosphate <=> 6-Phospho-D-gluconate. Reaction R02035. No gene is listed for this step.
3) 6-Phospho-D-gluconate <=> D-Ribulose 5-phosphate. Reaction R01528 or R10221. No gene is listed for this step.
4) D-Ribulose 5-phosphate <=> D-Xylulose 5-phosphate. Reaction R01529 (BXQ17_12860), as in step 4 of reaction sequence 1.
5) From the product of step 3: D-Ribulose 5-phosphate <=> D-Ribose 5-phosphate. Reaction R01056 (BXQ17_10825), as in step 5 of reaction sequence 1.
6) D-Ribose 5-phosphate + D-Xylulose 5-phosphate <=> Sedoheptulose 7-phosphate + D-Glyceraldehyde 3-phosphate. Reaction R01641 (BXQ17_02360, BXQ17_03475), as in step 3 of reaction sequence 1.
7) Sedoheptulose 7-phosphate + D-Glyceraldehyde 3-phosphate <=> D-Erythrose 4-phosphate + D-Fructose 6-phosphate. Reaction R08575 (BXQ17_05170), as in step 2 of reaction sequence 1.
8) D-Erythrose 4-phosphate + D-Xylulose 5-phosphate <=> D-Fructose 6-phosphate + D-Glyceraldehyde 3-phosphate. Reaction R01067 (BXQ17_02360, BXQ17_03475), as in step 1 of reaction sequence 1.
9) D-Fructose 6-phosphate <=> alpha-D-Glucose 6-phosphate. alpha-D-Glucose 6-phosphate <=> D-Fructose 6-phosphate (R13199, EC 5.3.1.9). Catalysed by glucose-6-phosphate isomerase: BXQ17_09505.
10) alpha-D-Glucose 6-phosphate <=> beta-D-Glucose 6-phosphate (R02739, EC 5.3.1.9). Catalysed by glucose-6-phosphate isomerase: BXQ17_09505.

[Reaction sequence 7 (genes listed for only part of it)]
1) Oxaloacetate + Propanoyl-CoA <=> 2-Methylcitrate. Reaction R00931. No gene is listed for this step.
2) 2-Methylcitrate <=> 2-Methyl-trans-aconitate. Reaction R11263. No gene is listed for this step.
3) 2-Methyl-trans-aconitate <=> (Z)-But-2-ene-1,2,3-tricarboxylate. Reaction R11264. No gene is listed for this step.
4) (Z)-But-2-ene-1,2,3-tricarboxylate <=> (2S,3R)-3-Hydroxybutane-1,2,3-tricarboxylate. (2S,3R)-3-Hydroxybutane-1,2,3-tricarboxylate <=> (Z)-But-2-ene-1,2,3-tricarboxylate + H2O (R04425, EC 4.2.1.99). Catalysed by aconitate hydratase 2 / 2-methylisocitrate dehydratase: BXQ17_02250; aconitate hydratase A / 2-methylisocitrate dehydratase: BXQ17_02255.
5) (2S,3R)-3-Hydroxybutane-1,2,3-tricarboxylate <=> Succinate. Reaction R00409. No gene is listed for this step.
6) Succinate <=> Fumarate. Reaction R02164 (sdhA, BXQ17_10445, BXQ17_10455), as in step 6 of reaction sequence 5.
7) Fumarate <=> (S)-Malate. Reaction R01082 (BXQ17_04855), as in step 5 of reaction sequence 5.
8) (S)-Malate <=> Oxaloacetate. Reaction R00342 (BXQ17_06815), as in step 2 of reaction sequence 3. Alternatively: (S)-Malate + Quinone <=> Oxaloacetate + Hydroquinone (R00361, EC 1.1.5.4). Catalysed by malate dehydrogenase (quinone): BXQ17_03740.

[Reaction sequence 8 (genes listed for only part of it)]
1) D-Gluconic acid <=> 2-Dehydro-3-deoxy-D-gluconate. Reaction R01538. No gene is listed for this step.
2) 2-Dehydro-3-deoxy-D-gluconate <=> 2-Dehydro-3-deoxy-6-phospho-D-gluconate. ATP + 2-Dehydro-3-deoxy-D-gluconate <=> ADP + 2-Dehydro-3-deoxy-6-phospho-D-gluconate (R01541, EC 2.7.1.45). Catalysed by 2-dehydro-3-deoxygluconokinase: BXQ17_10000, BXQ17_10480.
3) 2-Dehydro-3-deoxy-6-phospho-D-gluconate <=> D-Glyceraldehyde 3-phosphate + Pyruvate (R05605, EC 4.1.2.14). Catalysed by 2-dehydro-3-deoxyphosphogluconate aldolase / (4S)-4-hydroxy-2-oxoglutarate aldolase: BXQ17_09995.
4) D-Glyceraldehyde 3-phosphate <=> 3-Phospho-D-glyceroyl phosphate. Reaction R01061 (BXQ17_00380, BXQ17_05640), as in step 3 of reaction sequence 4.
5) 3-Phospho-D-glyceroyl phosphate <=> 3-Phospho-D-glycerate. Reaction R01512 (BXQ17_09435), as in step 2 of reaction sequence 4.

[Reaction sequence 9 (genes listed for only part of it)]
1) Sulfate <=> Adenylyl sulfate. ATP + Sulfate <=> Diphosphate + Adenylyl sulfate (R00529, EC 2.7.7.4). Catalysed by sulfate adenylyltransferase subunit 1: BXQ17_13065; sulfate adenylyltransferase subunit 2: BXQ17_13060.
2) Adenylyl sulfate <=> 3'-Phosphoadenylyl sulfate. Reaction R00509. No gene is listed for this step.
3) 3'-Phosphoadenylyl sulfate <=> Sulfite. Thioredoxin + 3'-Phosphoadenylyl sulfate <=> Thioredoxin disulfide + Sulfite + Adenosine 3',5'-bisphosphate (R02021, EC 1.8.4.8). Catalysed by phosphoadenosine phosphosulfate reductase: BXQ17_13055.
4) Sulfite <=> Hydrogen sulfide. Hydrogen sulfide + 6 Oxidized ferredoxin + 3 H2O <=> Sulfite + 6 Reduced ferredoxin + 6 H+ (R00859, EC 1.8.7.1). Catalysed by sulfite reductase (ferredoxin): BXQ17_13070.

[Further reactions]
  Acetyl-CoA <=> Malonyl-CoA. ATP + Acetyl-CoA + HCO3- <=> ADP + Orthophosphate + Malonyl-CoA (R00742, EC 6.4.1.2). Catalysed by acetyl-CoA carboxylase, biotin carboxylase subunit: BXQ17_12150; acetyl-CoA carboxylase carboxyl transferase subunit alpha: BXQ17_01080; acetyl-CoA carboxylase carboxyl transferase subunit beta: BXQ17_08390; acetyl-CoA carboxylase biotin carboxyl carrier protein: BXQ17_12145.
  (S)-Methylmalonyl-CoA <=> (R)-Methylmalonyl-CoA. (R)-Methylmalonyl-CoA <=> (S)-Methylmalonyl-CoA (R02765, EC 5.1.99.1). Catalysed by methylmalonyl-CoA/ethylmalonyl-CoA epimerase: BXQ17_12010.
  (R)-Methylmalonyl-CoA <=> Succinyl-CoA (R00833, EC 5.4.99.2). Catalysed by methylmalonyl-CoA mutase: BXQ17_14110, BXQ17_14120.
  (S)-3-Hydroxybutanoyl-CoA <=> Acetoacetyl-CoA. (S)-3-Hydroxybutanoyl-CoA + NAD+ <=> Acetoacetyl-CoA + NADH + H+ (R01975, EC 1.1.1.35). Catalysed by 3-hydroxyacyl-CoA dehydrogenase: BXQ17_00110.
  Acetoacetyl-CoA <=> Acetyl-CoA. 2 Acetyl-CoA <=> CoA + Acetoacetyl-CoA (R00238, EC 2.3.1.16, 2.3.1.9). Catalysed by acetyl-CoA C-acetyltransferase: BXQ17_01110; acetyl-CoA acyltransferase: BXQ17_00105.
  2-Hydroxymuconate semialdehyde <=> 2-Hydroxymuconate. 2-Hydroxymuconate semialdehyde + NAD+ + H2O <=> 2-Hydroxymuconate + NADH + H+ (R02762, EC 1.2.1.85). Catalysed by aminomuconate-semialdehyde/2-hydroxymuconate-6-semialdehyde dehydrogenase: BXQ17_06205.
  2-Hydroxy-5-methyl-cis,cis-muconic semialdehyde <=> 2-Hydroxy-5-methyl-cis,cis-muconate. 2-Hydroxy-5-methyl-cis,cis-muconic semialdehyde + NAD+ + H2O <=> 2-Hydroxy-5-methyl-cis,cis-muconate + NADH + H+ (R05353, EC 1.2.1.85). Catalysed by aminomuconate-semialdehyde/2-hydroxymuconate-6-semialdehyde dehydrogenase: BXQ17_06205.
  (2S)-Ethylmalonyl-CoA <=> (2R)-Ethylmalonyl-CoA (R09979, EC 5.1.99.1). Catalysed by methylmalonyl-CoA/ethylmalonyl-CoA epimerase: BXQ17_12010.
  Oxaloacetate + Acetyl-CoA <=> Citrate. Citrate + CoA <=> Acetyl-CoA + H2O + Oxaloacetate (R00351, EC 2.3.3.1). Catalysed by citrate synthase: BXQ17_06340.
  Isocitrate <=> Oxalosuccinate. Isocitrate + NADP+ <=> Oxalosuccinate + NADPH + H+ (R01899, EC 1.1.1.42). Catalysed by isocitrate dehydrogenase: BXQ17_00655.
  Oxalosuccinate <=> 2-Oxoglutarate. Oxalosuccinate <=> 2-Oxoglutarate + CO2 (R00268, EC 1.1.1.42). Catalysed by isocitrate dehydrogenase: BXQ17_00655.
  2-Oxoglutarate <=> L-Glutamate. L-Glutamate + NADP+ + H2O <=> 2-Oxoglutarate + Ammonia + NADPH + H+ (R00248, EC 1.4.1.13, 1.4.1.4). Catalysed by glutamate dehydrogenase (NADP+): BXQ17_10980; glutamate synthase (NADPH) large chain: BXQ17_13805; glutamate synthase (NADPH) small chain: gltD (BXQ17_13800).
  5-Oxopentanoate <=> Glutarate. 5-Oxopentanoate + NAD+ + H2O <=> Glutarate + NADH + H+ (R02401, EC 1.2.1.20). Catalysed by succinate-semialdehyde dehydrogenase / glutarate-semialdehyde dehydrogenase: BXQ17_00570, BXQ17_14095.
  Glutaryl-CoA <=> Crotonoyl-CoA. Glutaryl-CoA + Electron-transferring flavoprotein <=> Crotonoyl-CoA + Reduced electron-transferring flavoprotein + CO2 (R02488, EC 1.3.8.6). Catalysed by glutaryl-CoA dehydrogenase: BXQ17_09185.
  L-2-Aminoadipate 6-semialdehyde <=> L-2-Aminoadipate (R13037). Catalysed by L-aminoadipate-semialdehyde dehydrogenase: BXQ17_11210.
  Glycine <=> L-Serine. 5,10-Methylenetetrahydrofolate + Glycine + H2O <=> Tetrahydrofolate + L-Serine (R00945, EC 2.1.2.1). Catalysed by glycine hydroxymethyltransferase: glyA (BXQ17_02965).
  2-Phospho-D-glycerate <=> Phosphoenolpyruvate. 2-Phospho-D-glycerate <=> Phosphoenolpyruvate + H2O (R00658, EC 4.2.1.11). Catalysed by enolase 1/2/3: BXQ17_06345.
  Phenylacetyl-CoA <=> 2-(1,2-Epoxy-1,2-dihydrophenyl)acetyl-CoA. Phenylacetyl-CoA + Oxygen + NADPH + H+ <=> 2-(1,2-Epoxy-1,2-dihydrophenyl)acetyl-CoA + H2O + NADP+ (R09838, EC 1.14.13.149). Catalysed by ring-1,2-phenylacetyl-CoA epoxidase subunit PaaE: BXQ17_09375.
  (3S)-3-Hydroxyadipyl-CoA <=> 3-Oxoadipyl-CoA. (3S)-3-Hydroxyadipyl-CoA + NAD+ <=> 3-Oxoadipyl-CoA + NADH + H+ (R06941, EC 1.1.1.157). Catalysed by 3-hydroxybutyryl-CoA dehydrogenase: BXQ17_04105.
  3-Oxoadipyl-CoA <=> Succinyl-CoA. Succinyl-CoA + Acetyl-CoA <=> CoA + 3-Oxoadipyl-CoA (R00829, EC 2.3.1.16). Catalysed by acetyl-CoA acyltransferase: BXQ17_00105.
  Coenzyme M 7-mercaptoheptanoylthreonine-phosphate heterodisulfide <=> Coenzyme B + Coenzyme M. Coenzyme M 7-mercaptoheptanoylthreonine-phosphate heterodisulfide + Dihydromethanophenazine <=> Coenzyme B + Coenzyme M + Methanophenazine (R04540, EC 1.8.98.1). Catalysed by heterodisulfide reductase subunit D: BXQ17_00410.
  Acetate <=> Acetyl-CoA. ATP + Acetate + CoA <=> AMP + Diphosphate + Acetyl-CoA (R00235, EC 6.2.1.1). Catalysed by acetyl-CoA synthetase: BXQ17_01355.
  Formate + Tetrahydrofolate <=> 10-Formyltetrahydrofolate. Tetrahydrofolate + Formate + ATP <=> ADP + Orthophosphate + 10-Formyltetrahydrofolate (R00943, EC 6.3.4.3). Catalysed by formate--tetrahydrofolate ligase: BXQ17_06820.
  10-Formyltetrahydrofolate <=> 5,10-Methenyltetrahydrofolate. 5,10-Methenyltetrahydrofolate + H2O <=> 10-Formyltetrahydrofolate + H+ (R01655, EC 3.5.4.9). Catalysed by methylenetetrahydrofolate dehydrogenase (NADP+) / methenyltetrahydrofolate cyclohydrolase: BXQ17_04360.
  5,10-Methenyltetrahydrofolate <=> 5,10-Methylenetetrahydrofolate. 5,10-Methylenetetrahydrofolate + NADP+ <=> 5,10-Methenyltetrahydrofolate + NADPH (R01220, EC 1.5.1.5). Catalysed by methylenetetrahydrofolate dehydrogenase (NADP+) / methenyltetrahydrofolate cyclohydrolase: BXQ17_04360.
  5,10-Methylenetetrahydrofolate <=> 5-Methyltetrahydrofolate. 5-Methyltetrahydrofolate + NAD+ <=> 5,10-Methylenetetrahydrofolate + NADH + H+ (R07168, EC 1.5.1.54). Catalysed by methylenetetrahydrofolate reductase (NADH): BXQ17_13115.
  (2R)-3-Sulfolactate <=> 3-Sulfopyruvate. (2R)-3-Sulfolactate + NAD+ <=> 3-Sulfopyruvate + NADH + H+ (R07136, EC 1.1.1.37). Catalysed by malate dehydrogenase: BXQ17_06815.
  L-Aspartate <=> 4-Phospho-L-aspartate. ATP + L-Aspartate <=> ADP + 4-Phospho-L-aspartate (R00480, EC 2.7.2.4). Catalysed by aspartate kinase: BXQ17_12560; bifunctional aspartokinase / homoserine dehydrogenase 1: BXQ17_08710, BXQ17_13030.
  4-Phospho-L-aspartate <=> L-Aspartate 4-semialdehyde. L-Aspartate 4-semialdehyde + Orthophosphate + NADP+ <=> 4-Phospho-L-aspartate + NADPH + H+ (R02291, EC 1.2.1.11). Catalysed by aspartate-semialdehyde dehydrogenase: BXQ17_09370.
  5-Carboxymethyl-2-hydroxymuconate <=> 5-Carboxy-2-oxohept-3-enedioate (R04379, EC 5.3.3.10). Catalysed by 5-carboxymethyl-2-hydroxymuconate isomerase: BXQ17_00295.
  D-Galacturonate <=> D-Tagaturonate (R01983, EC 5.3.1.12). Catalysed by glucuronate isomerase: BXQ17_09940.
  D-Fructose 6-phosphate <=> D-Fructose 1,6-bisphosphate. ATP + D-Fructose 6-phosphate <=> ADP + D-Fructose 1,6-bisphosphate (R00756, EC 2.7.1.11). Catalysed by 6-phosphofructokinase 1: BXQ17_00375.
  Oxaloacetate <=> Phosphoenolpyruvate. ATP + Oxaloacetate <=> ADP + Phosphoenolpyruvate + CO2 (R00341, EC 4.1.1.49). Catalysed by phosphoenolpyruvate carboxykinase (ATP): BXQ17_13435.
  (S)-Malate <=> Pyruvate + CO2. (S)-Malate + NADP+ <=> Pyruvate + CO2 + NADPH + H+ (R00216, EC 1.1.1.40). Catalysed by malate dehydrogenase (oxaloacetate-decarboxylating)(NADP+): BXQ17_11530.

This pathway is Microbial metabolism in diverse environments - Polaribacter sp. BM10.
KEGG pathway pola01120
Class: Pathway map
